Citrate cycle (TCA cycle) in Conexibacter woesei DSM 14684
Subsystem of KBase model GCF_000025265.1, a genome-scale metabolic model of Conexibacter woesei DSM 14684. It holds 11 reactions and 13 genes.
The model file names no subsystems; reactions are grouped by the subsystem or pathway that their identifiers have in BiGG, VMH, KEGG or MetaCyc, so a group may be only a fragment of its pathway.

- NAD + L-Malate ⇌ NADH + Oxaloacetate + H+ in the cytosol. (S)-malate:NAD+ oxidoreductase (EC 1.1.1.299, 1.1.1.37), encoded by CWOE_RS19525 and CWOE_RS26500.
- H2O + Acetyl-CoA + Oxaloacetate → CoA + H+ + Citrate in the cytosol. acetyl-CoA:oxaloacetate C-acetyltransferase (thioester-hydrolysing) (EC 2.3.3.1, 2.3.3.16, 2.3.3.3), encoded by CWOE_RS29195 and CWOE_RS05445.
- Citrate ⇌ H2O + cis-Aconitate in the cytosol. citrate hydro-lyase (cis-aconitate-forming) (EC 4.2.1.3, 4.2.1.4), encoded by CWOE_RS04985.
- Isocitrate ⇌ H2O + cis-Aconitate in the cytosol. isocitrate hydro-lyase (cis-aconitate-forming) (EC 4.2.1.3), encoded by CWOE_RS04985.
- ATP + CoA + Succinate ⇌ ADP + Phosphate + Succinyl-CoA in the cytosol. Succinate:CoA ligase (ADP-forming) (EC 6.2.1.5), encoded by CWOE_RS27840 and CWOE_RS21150 and CWOE_RS21155 and CWOE_RS27845.
- NAD + Isocitrate → NADH + CO2 + 2-Oxoglutarate in the cytosol. Isocitrate:NAD+ oxidoreductase (decarboxylating) (EC 1.1.1.286, 1.1.1.41), encoded by CWOE_RS17675.
- 2-Oxoglutarate + TPP + H+ → CO2 + 3-Carboxy-1-hydroxypropyl-ThPP in the cytosol. 2-Oxoglutarate:Thiamin diphosphate 2-oxidoreductase(decarboxylating (EC 1.2.4.2), encoded by CWOE_RS05210.
- Lipoamide + 3-Carboxy-1-hydroxypropyl-ThPP ⇌ TPP + S-Succinyldihydrolipoamide in the cytosol. 3-Carboxy-1-hydroxypropyl-ThPP:lipoamde (EC 1.2.4.2), encoded by CWOE_RS05210.
- L-Malate ⇌ H2O + Fumarate in the cytosol. (S)-malate hydro-lyase (fumarate-forming) (EC 4.2.1.2), encoded by CWOE_RS29395.
- NADP + Isocitrate ⇌ NADPH + H+ + Oxalosuccinate in the cytosol. Isocitrate:NADP+ oxidoreductase (decarboxylating) (EC 1.1.1.42), encoded by CWOE_RS04555.
- H+ + Oxalosuccinate → CO2 + 2-Oxoglutarate in the cytosol. oxalosuccinate carboxy-lyase (2-oxoglutarate-forming) (EC 1.1.1.42, 4.1.1.-), encoded by CWOE_RS04555.